The Consensus Genome-Scale Metabolic Model of Yeast (hongzhonglu/digital_cell_course): Transport [c, g]
Organism: Saccharomyces cerevisiae S288C
14 reactions and 2 genes.

1. GDP-mannose antiport
   GDP-alpha-D-mannose [cytoplasm] + GMP [Golgi] -> GDP-alpha-D-mannose [Golgi] + GMP [cytoplasm]
   Genes: VRG4 [YGL225W]
   Evidence: PMID 9395539

2. GDP-alpha-D-mannose transport
   GDP-alpha-D-mannose [cytoplasm] <-> GDP-alpha-D-mannose [Golgi]
   Genes: VRG4 [YGL225W]

3. GDP transport
   GDP [Golgi] <-> GDP [cytoplasm]

4. H+ diffusion
   H+ [cytoplasm] <-> H+ [Golgi]

5. water diffusion
   H2O [cytoplasm] <-> H2O [Golgi]

6. ceramide transport
   ceramide backbone [Golgi] -> ceramide backbone [cytoplasm]
   Note: pseudo-reaction part of the SLIMEr formalism (PR #112); units in mg/gDWh

7. inositol phosphomannosylinositol phosphoceramide transport
   inositol phosphomannosylinositol phosphoceramide backbone [Golgi] -> inositol phosphomannosylinositol phosphoceramide backbone [cytoplasm]
   Note: pseudo-reaction part of the SLIMEr formalism (PR #112); units in mg/gDWh

8. inositol-P-ceramide transport
   inositol-P-ceramide backbone [Golgi] -> inositol-P-ceramide backbone [cytoplasm]
   Note: pseudo-reaction part of the SLIMEr formalism (PR #112); units in mg/gDWh

9. mannosylinositol phosphorylceramide transport
   mannosylinositol phosphorylceramide backbone [Golgi] -> mannosylinositol phosphorylceramide backbone [cytoplasm]
   Note: pseudo-reaction part of the SLIMEr formalism (PR #112); units in mg/gDWh

10. Calcium-transporting ATPase 2 (EC 3.6.3.8) (Golgi Ca(2+)-ATPase)
   H2O [Golgi] + Ca(2+) [cytoplasm] + ATP [Golgi] -> H+ [Golgi] + phosphate [Golgi] + Ca(2+) [Golgi] + ADP [Golgi]
   Genes: PMR1 [YGL167C]
   Note: added after new annotation (PR #142)

11. phosphate transport
   phosphate [cytoplasm] <-> phosphate [Golgi]
   Note: added after Gapfilling (PR #185); rhea:32823; unknown transporter

12. UDP transport
   UDP [cytoplasm] <-> UDP [Golgi]
   Note: added after Gapfilling (PR #185); unknown transporter

13. UMP transport
   UMP [cytoplasm] <-> UMP [Golgi]
   Note: added after Gapfilling (PR #185); rhea:27926; unknown transporter

14. UDP-N-acetyl-alpha-D-glucosamine transport
   UDP-N-acetyl-alpha-D-glucosamine [cytoplasm] <-> UDP-N-acetyl-alpha-D-glucosamine [Golgi]
   Note: added after Gapfilling (PR #185); seed:rxn09342; unknown transporter

Genes: VRG4, PMR1